B3R10 (sirno/niche_expansion_data): Transport
Organism: an organism or community that the file does not name
104 reactions and 66 genes.
The model file names no subsystems; reactions are grouped by the subsystem or pathway that their identifiers have in BiGG, VMH, KEGG or MetaCyc, so a group may be only a fragment of its pathway.

- H+ [extracellular space] + 2 Hydroxymethyl phenol [extracellular space] <=> H+ [cytosol] + 2 Hydroxymethyl phenol [cytosol]. 2  hydroxymethyl phenol transport inout via proton symport, no gene assigned.
- 5-Methylthio-D-ribose [extracellular space] + H+ [extracellular space] <=> 5-Methylthio-D-ribose [cytosol] + H+ [cytosol]. 5 Methylthio D ribose transport inout via proton symport, no gene assigned.
- Phosphoenolpyruvate [cytosol] + N-Acetyl-D-glucosamine [extracellular space] => N-Acetyl-D-glucosamine 6-phosphate [cytosol] + Pyruvate [cytosol]. N-Acetyl-D-glucosamine transport via PEP:Pyr PTS, encoded by SEED_fig_6666666_304745_peg_793 or (SEED_fig_6666666_304745_peg_2001 and SEED_fig_6666666_304745_peg_793).
- Adenosine [extracellular space] + H+ [extracellular space] => Adenosine [cytosol] + H+ [cytosol]. Adenosine transport in via proton symport, encoded by SEED_fig_6666666_304745_peg_2889.
- ATP [cytosol] + H2O [cytosol] + L-Alanine [extracellular space] => ADP [cytosol] + L-Alanine [cytosol] + H+ [cytosol] + Phosphate [cytosol]. L-alanine transport via ABC system, encoded by SEED_fig_6666666_304745_peg_193.
- L-Arabinose [extracellular space] + H+ [extracellular space] <=> L-Arabinose [cytosol] + H+ [cytosol]. L-arabinose transport via proton symport, encoded by SEED_fig_6666666_304745_peg_277 or SEED_fig_6666666_304745_peg_499.
- Phosphoenolpyruvate [cytosol] + Arbutin [extracellular space] => Arbutin 6-phosphate [cytosol] + Pyruvate [cytosol]. Arbutin transport via PEPPyr PTS, encoded by SEED_fig_6666666_304745_peg_2001 and SEED_fig_6666666_304745_peg_793.
- L-Aspartate [extracellular space] + H+ [extracellular space] <=> L-Aspartate [cytosol] + H+ [cytosol]. L aspartate reversible transport via proton symport, encoded by SEED_fig_6666666_304745_peg_373.
- Cadmium [cytosol] + H+ [extracellular space] + Potassium [extracellular space] => H+ [cytosol] + Potassium [cytosol] + Cadmium [extracellular space]. Cadminum transport out via antiport, encoded by SEED_fig_6666666_304745_peg_3403.
- ATP [cytosol] + H2O [cytosol] + Choline [extracellular space] => ADP [cytosol] + Choline [cytosol] + H+ [cytosol] + Phosphate [cytosol]. Choline transport via ABC system, encoded by SEED_fig_6666666_304745_peg_193 or SEED_fig_6666666_304745_peg_3742 or SEED_fig_6666666_304745_peg_920.
- ATP [cytosol] + H2O [cytosol] + Choline sulfate [extracellular space] => ADP [cytosol] + H+ [cytosol] + Phosphate [cytosol] + Choline sulfate [cytosol]. Choline sulfate transport in via ABC system, no gene assigned.
- Co2+ [cytosol] <=> Co2+ [extracellular space]. Cobalt (Co+2) transport via diffusion (extracellular to cytoplasm), encoded by SEED_fig_6666666_304745_peg_2427.
- ATP [cytosol] + H2O [cytosol] + L-Carnitine [extracellular space] => ADP [cytosol] + L-Carnitine [cytosol] + H+ [cytosol] + Phosphate [cytosol]. L-carnitine transport via ABC system, encoded by SEED_fig_6666666_304745_peg_920.
- H+ [extracellular space] + Chromate [cytosol] => H+ [cytosol] + Chromate [extracellular space]. Chromate transport out via proton antiport, no gene assigned.
- Cytosine [extracellular space] + H+ [extracellular space] => Cytosine [cytosol] + H+ [cytosol]. Cytosine transport in via proton symport, encoded by SEED_fig_6666666_304745_peg_690.
- Cytidine [extracellular space] + H+ [extracellular space] => Cytidine [cytosol] + H+ [cytosol]. Cytidine transport in via proton symport, encoded by SEED_fig_6666666_304745_peg_2889.
- H+ [extracellular space] + Diacetyl [cytosol] => H+ [cytosol] + Diacetyl [extracellular space]. Diacetyl transport out via proton antiport, no gene assigned.
- D-Alanine [extracellular space] + H+ [extracellular space] <=> D-Alanine [cytosol] + H+ [cytosol]. D-alanine transport via proton symport, encoded by SEED_fig_6666666_304745_peg_1268.
- H+ [extracellular space] + D-Serine [extracellular space] <=> H+ [cytosol] + D-Serine [cytosol]. D-serine transport via proton symport, encoded by SEED_fig_6666666_304745_peg_1268.
- 1-deoxy-D-xylulose [extracellular space] <=> 1-deoxy-D-xylulose [periplasm]. 1-deoxy-d-xyluose transport, no gene assigned.
- ATP [cytosol] + H2O [cytosol] + Fe2+ [extracellular space] => ADP [cytosol] + Fe2+ [cytosol] + H+ [cytosol] + Phosphate [cytosol]. Iron (II) transport via ABC system, encoded by SEED_fig_6666666_304745_peg_2511 or SEED_fig_6666666_304745_peg_968.
- ATP [cytosol] + H2O [cytosol] + Fe3+ [extracellular space] => ADP [cytosol] + Fe3+ [cytosol] + H+ [cytosol] + Phosphate [cytosol]. Iron (III) transport via ABC system (EC 3.6.3.30), encoded by SEED_fig_6666666_304745_peg_617 or SEED_fig_6666666_304745_peg_618 or (SEED_fig_6666666_304745_peg_617 and SEED_fig_6666666_304745_peg_618).
- ATP [cytosol] + H2O [cytosol] + 2 Citrate [extracellular space] + Fe3+ [extracellular space] => ADP [cytosol] + 2 Citrate [cytosol] + Fe3+ [cytosol] + H+ [cytosol] + Phosphate [cytosol]. Iron  III  dicitrate transport via ABC system, encoded by SEED_fig_6666666_304745_peg_618 or (SEED_fig_6666666_304745_peg_617 and SEED_fig_6666666_304745_peg_618).
- Formate [extracellular space] + H+ [extracellular space] => Formate [cytosol] + H+ [cytosol]. Formate transport in via proton symport, encoded by SEED_fig_6666666_304745_peg_653.
- Phosphoenolpyruvate [cytosol] + D-Fructose [extracellular space] => D-Fructose 1-phosphate [cytosol] + Pyruvate [cytosol]. D-fructose transport via PEP:Pyr PTS, encoded by SEED_fig_6666666_304745_peg_2001 or SEED_fig_6666666_304745_peg_2003 or SEED_fig_6666666_304745_peg_793 or (SEED_fig_6666666_304745_peg_2001 and SEED_fig_6666666_304745_peg_793) or (SEED_fig_6666666_304745_peg_2001 and SEED_fig_6666666_304745_peg_2003 and SEED_fig_6666666_304745_peg_793).
- D-Fructose [periplasm] + H+ [periplasm] => D-Fructose [cytosol] + H+ [cytosol]. D-fructose transport in via proton symport (periplasm), encoded by SEED_fig_6666666_304745_peg_3695.
- ATP [cytosol] + H2O [cytosol] + D-Galactose [extracellular space] => ADP [cytosol] + D-Galactose [cytosol] + H+ [cytosol] + Phosphate [cytosol]. D-galactose transport via ABC system (EC 3.6.3.17), encoded by SEED_fig_6666666_304745_peg_1267.
- D-Galactonate [extracellular space] + H+ [extracellular space] <=> D-Galactonate [cytosol] + H+ [cytosol]. D-galactonate transport via proton symport, reversible, no gene assigned.
- D-Galactose [extracellular space] + H+ [extracellular space] => D-Galactose [cytosol] + H+ [cytosol]. D galactose transport in via proton symport, encoded by SEED_fig_6666666_304745_peg_277 or SEED_fig_6666666_304745_peg_507.
- Phosphoenolpyruvate [cytosol] + Galactitol [extracellular space] => Galactitol 1-phosphate [cytosol] + Pyruvate [cytosol]. Galactitol transport via PEP:Pyr PTS, encoded by SEED_fig_6666666_304745_peg_793.
- D-Galacturonate [extracellular space] + H+ [extracellular space] <=> D-Galacturonate [cytosol] + H+ [cytosol]. D-galacturonate transport via proton symport, reversible, encoded by SEED_fig_6666666_304745_peg_2389.
- Phosphoenolpyruvate [cytosol] + D-Glucosamine [extracellular space] => D-Glucosamine 6-phosphate [cytosol] + Pyruvate [cytosol]. D-glucosamine transport via PEP:Pyr PTS, encoded by SEED_fig_6666666_304745_peg_793 or (SEED_fig_6666666_304745_peg_2001 and SEED_fig_6666666_304745_peg_793).
- ATP [cytosol] + H2O [cytosol] + D-Glucose [extracellular space] => ADP [cytosol] + D-Glucose [cytosol] + H+ [cytosol] + Phosphate [cytosol]. D-glucose transport via ABC system (EC 3.6.3.17), encoded by SEED_fig_6666666_304745_peg_1267 or (SEED_fig_6666666_304745_peg_94 and SEED_fig_6666666_304745_peg_95 and SEED_fig_6666666_304745_peg_96).
- Phosphoenolpyruvate [cytosol] + D-Glucose [extracellular space] => D-Glucose 6-phosphate [cytosol] + Pyruvate [cytosol]. D-glucose transport via PEP:Pyr PTS, encoded by SEED_fig_6666666_304745_peg_2936 or SEED_fig_6666666_304745_peg_793 or (SEED_fig_6666666_304745_peg_2001 and SEED_fig_6666666_304745_peg_793).
- D-Glucuronate [extracellular space] + H+ [extracellular space] <=> D-Glucuronate [cytosol] + H+ [cytosol]. D-glucuronate transport via proton symport, reversible, encoded by SEED_fig_6666666_304745_peg_2389.
- ATP [cytosol] + H2O [cytosol] + L-Glutamine [extracellular space] => ADP [cytosol] + L-Glutamine [cytosol] + H+ [cytosol] + Phosphate [cytosol]. L-glutamine transport via ABC system (EC 3.6.3.21), encoded by SEED_fig_6666666_304745_peg_1130.
- ATP [cytosol] + H2O [cytosol] + L-Glutamate [extracellular space] => ADP [cytosol] + L-Glutamate [cytosol] + H+ [cytosol] + Phosphate [cytosol]. L-glutamate transport via ABC system (EC 3.6.3.21), encoded by SEED_fig_6666666_304745_peg_2311 and SEED_fig_6666666_304745_peg_3561.
- L-Glutamate [extracellular space] + H+ [extracellular space] <=> L-Glutamate [cytosol] + H+ [cytosol]. L glutamate transport via proton symport  reversible, encoded by SEED_fig_6666666_304745_peg_373.
- ATP [cytosol] + H2O [cytosol] + Beta-1,3/1,4-glucan (Barley, n=6, Glc beta1->3,4 Glc) [extracellular space] => ADP [cytosol] + H+ [cytosol] + Phosphate [cytosol] + Beta-1,3/1,4-glucan (Barley, n=6, Glc beta1->3,4 Glc) [cytosol]. Glucan transport via ATP transporter, no gene assigned.
- ATP [cytosol] + H2O [cytosol] + Beta-1,3/1,4-glucan (Barley, n=4, Glc beta1->3,4 Glc) [extracellular space] => ADP [cytosol] + H+ [cytosol] + Phosphate [cytosol] + Beta-1,3/1,4-glucan (Barley, n=4, Glc beta1->3,4 Glc) [cytosol]. Glucan transport via ATP transporter, no gene assigned.
- L-Glutamate [extracellular space] + Sodium [extracellular space] => L-Glutamate [cytosol] + Sodium [cytosol]. Na+/glutamate symport, encoded by SEED_fig_6666666_304745_peg_373.
- ATP [cytosol] + H2O [cytosol] + Glycine betaine [extracellular space] => ADP [cytosol] + Glycine betaine [cytosol] + H+ [cytosol] + Phosphate [cytosol]. Glycine betaine transport via ABC system, encoded by SEED_fig_6666666_304745_peg_3742 or SEED_fig_6666666_304745_peg_920.
- Glycine betaine [extracellular space] + H+ [extracellular space] <=> Glycine betaine [cytosol] + H+ [cytosol]. Glycine betaine transport via proton symport, reversible, encoded by SEED_fig_6666666_304745_peg_3869.
- ATP [cytosol] + H2O [cytosol] + Glycerol 3-phosphate [extracellular space] => ADP [cytosol] + Glycerol 3-phosphate [cytosol] + H+ [cytosol] + Phosphate [cytosol]. Sn-Glycerol 3-phosphate transport via ABC system (EC 3.6.3.20), encoded by SEED_fig_6666666_304745_peg_94 or SEED_fig_6666666_304745_peg_96 or (SEED_fig_6666666_304745_peg_95 and SEED_fig_6666666_304745_peg_96).
- ATP [cytosol] + H2O [cytosol] + L-Histidine [extracellular space] => ADP [cytosol] + H+ [cytosol] + L-Histidine [cytosol] + Phosphate [cytosol]. L-histidine transport via ABC system (EC 3.6.3.21), encoded by SEED_fig_6666666_304745_peg_3742.
- H+ [extracellular space] + 4-Hydroxyphenylacetate [extracellular space] <=> H+ [cytosol] + 4-Hydroxyphenylacetate [cytosol]. Ydroxyphenylacetate transport in via proton symporter, no gene assigned.
- H+ [extracellular space] + Hydroquinone [extracellular space] <=> H+ [cytosol] + Hydroquinone [cytosol]. Hydroquinone transport inout via proton symport, no gene assigned.
- ATP [cytosol] + H2O [cytosol] + L-Isoleucine [extracellular space] => ADP [cytosol] + H+ [cytosol] + L-Isoleucine [cytosol] + Phosphate [cytosol]. L-isoleucine transport via ABC system, encoded by SEED_fig_6666666_304745_peg_193.
- ATP [cytosol] + H2O [cytosol] + Myo-Inositol [extracellular space] => ADP [cytosol] + H+ [cytosol] + Myo-Inositol [cytosol] + Phosphate [cytosol]. Inositol transport in via ABC transport, encoded by SEED_fig_6666666_304745_peg_920.
- H+ [extracellular space] + Myo-Inositol [extracellular space] <=> H+ [cytosol] + Myo-Inositol [cytosol]. Inositol transport in via proton symport, no gene assigned.
- Potassium [extracellular space] => Potassium [cytosol]. Potassium transport via uniport (facilitated diffusion), encoded by SEED_fig_6666666_304745_peg_600.
- ATP [cytosol] + H2O [cytosol] + L-Leucine [extracellular space] => ADP [cytosol] + H+ [cytosol] + L-Leucine [cytosol] + Phosphate [cytosol]. L-leucine transport via ABC system, encoded by SEED_fig_6666666_304745_peg_193.
- ATP [cytosol] + H2O [cytosol] + Laminaribiose [extracellular space] => ADP [cytosol] + H+ [cytosol] + Phosphate [cytosol] + Laminaribiose [cytosol]. Laminoribiose transport via ABC-transporter, encoded by SEED_fig_6666666_304745_peg_1267.
- L-Lactate [cytosol] + Sodium [cytosol] + 2 H+ [extracellular space] + L-Malate [extracellular space] => 2 H+ [cytosol] + L-Malate [cytosol] + L-Lactate [extracellular space] + Sodium [extracellular space]. Malate HNa lactate antiporter, encoded by SEED_fig_6666666_304745_peg_53.
- ATP [cytosol] + H2O [cytosol] + Maltose [extracellular space] => ADP [cytosol] + H+ [cytosol] + Maltose [cytosol] + Phosphate [cytosol]. Maltose transport via ABC system (EC 3.6.3.19), encoded by SEED_fig_6666666_304745_peg_1267 or SEED_fig_6666666_304745_peg_94 or SEED_fig_6666666_304745_peg_95 or (SEED_fig_6666666_304745_peg_94 and SEED_fig_6666666_304745_peg_95 and SEED_fig_6666666_304745_peg_96).
- ATP [cytosol] + H2O [cytosol] + Maltoheptaose [extracellular space] => ADP [cytosol] + H+ [cytosol] + Maltoheptaose [cytosol] + Phosphate [cytosol]. MALTHPabc, encoded by SEED_fig_6666666_304745_peg_94 and SEED_fig_6666666_304745_peg_95 and SEED_fig_6666666_304745_peg_96.
- ATP [cytosol] + H2O [cytosol] + Maltohexaose [extracellular space] => ADP [cytosol] + H+ [cytosol] + Maltohexaose [cytosol] + Phosphate [cytosol]. Maltohexaose transport via ABC system, encoded by SEED_fig_6666666_304745_peg_94.
- Phosphoenolpyruvate [cytosol] + Maltose [extracellular space] => Maltose 6'-phosphate [cytosol] + Pyruvate [cytosol]. Maltose transport via PEP:Pyr PTS, encoded by SEED_fig_6666666_304745_peg_793 or (SEED_fig_6666666_304745_peg_2001 and SEED_fig_6666666_304745_peg_793).
- ATP [cytosol] + H2O [cytosol] + Maltotriose [extracellular space] => ADP [cytosol] + H+ [cytosol] + Maltotriose [cytosol] + Phosphate [cytosol]. Maltotriose transport via ABC system (EC 3.6.3), encoded by SEED_fig_6666666_304745_peg_1267 or SEED_fig_6666666_304745_peg_94.
- Phosphoenolpyruvate [cytosol] + D-Mannose [extracellular space] => D-Mannose 6-phosphate [cytosol] + Pyruvate [cytosol]. D-mannose transport via PEP:Pyr PTS, encoded by SEED_fig_6666666_304745_peg_793 or (SEED_fig_6666666_304745_peg_2001 and SEED_fig_6666666_304745_peg_793).
- ATP [cytosol] + H2O [cytosol] + Melibiose [extracellular space] => ADP [cytosol] + H+ [cytosol] + Melibiose [cytosol] + Phosphate [cytosol]. Melibiose transport via ABC system (import), encoded by SEED_fig_6666666_304745_peg_1267.
- ATP [cytosol] + H2O [cytosol] + L-Methionine [extracellular space] => ADP [cytosol] + H+ [cytosol] + L-Methionine [cytosol] + Phosphate [cytosol]. L-methionine transport via ABC system, encoded by SEED_fig_6666666_304745_peg_1290.
- ATP [cytosol] + H2O [cytosol] + L Methionine S oxide [extracellular space] => ADP [cytosol] + H+ [cytosol] + Phosphate [cytosol] + L Methionine S oxide [cytosol]. L methionine S oxide transport via ABC system, encoded by SEED_fig_6666666_304745_peg_1290.
- ATP [cytosol] + H2O [cytosol] + L methionine R oxide [extracellular space] => ADP [cytosol] + H+ [cytosol] + Phosphate [cytosol] + L methionine R oxide [cytosol]. L methionine R oxide transport via ABC system, encoded by SEED_fig_6666666_304745_peg_1290.
- Magnesium [extracellular space] => Magnesium [cytosol]. Magnesium transport in/out via permease (no H+), encoded by SEED_fig_6666666_304745_peg_2000 or SEED_fig_6666666_304745_peg_2427.
- ATP [cytosol] + H2O [cytosol] + Mn2+ [extracellular space] => ADP [cytosol] + H+ [cytosol] + Mn2+ [cytosol] + Phosphate [cytosol]. Manganese transport via ABC system (EC 3.6.3.35), encoded by SEED_fig_6666666_304745_peg_1177 or SEED_fig_6666666_304745_peg_3660 or SEED_fig_6666666_304745_peg_388 or SEED_fig_6666666_304745_peg_920.
- Phosphoenolpyruvate [cytosol] + D-Mannitol [extracellular space] => D-Mannitol 1-phosphate [cytosol] + Pyruvate [cytosol]. Mannitol transport via PEP:Pyr PTS, encoded by SEED_fig_6666666_304745_peg_793 or (SEED_fig_6666666_304745_peg_2001 and SEED_fig_6666666_304745_peg_793).
- H+ [extracellular space] + Mn2+ [extracellular space] => H+ [cytosol] + Mn2+ [cytosol]. Manganese transport in via proton symport, encoded by SEED_fig_6666666_304745_peg_1508.
- ATP [cytosol] + H2O [cytosol] + Molybdate [extracellular space] => ADP [cytosol] + H+ [cytosol] + Molybdate [cytosol] + Phosphate [cytosol]. Molybdate transport via ABC system (EC 3.6.3.29), encoded by SEED_fig_6666666_304745_peg_3543 or SEED_fig_6666666_304745_peg_3544 or SEED_fig_6666666_304745_peg_3545 or SEED_fig_6666666_304745_peg_3993.
- 4 H+ [cytosol] + Sodium [cytosol] + NADH [cytosol] + Ubiquinone-8 [cytosol] => NAD+ [cytosol] + Ubiquinol-8 [cytosol] + 3 H+ [periplasm] + Sodium [periplasm]. NADH: quinone oxidoreductas, NQR-type, encoded by SEED_fig_6666666_304745_peg_1349 and SEED_fig_6666666_304745_peg_1350 and SEED_fig_6666666_304745_peg_1351 and SEED_fig_6666666_304745_peg_1352 and SEED_fig_6666666_304745_peg_1353 and SEED_fig_6666666_304745_peg_1354.
- Sodium [cytosol] + 2 H+ [extracellular space] => 2 H+ [cytosol] + Sodium [extracellular space]. Sodium proton antiporter (H:NA is 2), encoded by SEED_fig_6666666_304745_peg_1798.
- H+ [periplasm] + Ammonium [periplasm] => H+ [cytosol] + Ammonium [cytosol]. Ammonia ireversible transport (periplasm), encoded by SEED_fig_6666666_304745_peg_2509 or SEED_fig_6666666_304745_peg_2807.
- ATP [cytosol] + H2O [cytosol] + Nickel [extracellular space] => ADP [cytosol] + H+ [cytosol] + Nickel [cytosol] + Phosphate [cytosol]. Nickel transport via ABC system (EC 3.6.3.24), encoded by SEED_fig_6666666_304745_peg_1290.
- H+ [periplasm] + Octadecanoate (n-C18:0) [periplasm] => H+ [cytosol] + Octadecanoate (n-C18:0) [cytosol]. Octadecanoate transport via proton symport, encoded by SEED_fig_6666666_304745_peg_912.
- H+ [periplasm] + Octadecenoate (n-C18:1) [periplasm] => H+ [cytosol] + Octadecenoate (n-C18:1) [cytosol]. Octadecenoate transport via proton symport, encoded by SEED_fig_6666666_304745_peg_912.
- Phthiocerol dimycocerosate A (Mtb) [cytosol] => Phthiocerol dimycocerosate A (Mtb) [extracellular space]. Pdima translocase, no gene assigned.
- ATP [cytosol] + H2O [cytosol] + L-Proline [extracellular space] => ADP [cytosol] + H+ [cytosol] + Phosphate [cytosol] + L-Proline [cytosol]. L-proline transport via ABC system, encoded by SEED_fig_6666666_304745_peg_2311 or SEED_fig_6666666_304745_peg_920.
- ATP [cytosol] + H2O [cytosol] + Putrescine [extracellular space] => ADP [cytosol] + H+ [cytosol] + Phosphate [cytosol] + Putrescine [cytosol]. Putrescine transport via ABC system (EC 3.6.3.31), encoded by SEED_fig_6666666_304745_peg_920.
- Putrescine [cytosol] + Agmatine [periplasm] <=> Agmatine [cytosol] + Putrescine [periplasm]. Agmatine/putrescine antiporter (periplasm), no gene assigned.
- 3 H+ [cytosol] + NAD+ [cytosol] + Ferredoxin (reduced form 4:2) [cytosol] => NADH [cytosol] + 2 H+ [extracellular space] + Ferredoxin (oxidized form 4:2) [cytosol]. Ferredoxin:NAD oxidoreductase ( 2 protons traslocation), encoded by SEED_fig_6666666_304745_peg_3267 and SEED_fig_6666666_304745_peg_3268 and SEED_fig_6666666_304745_peg_3269 and SEED_fig_6666666_304745_peg_3270 and SEED_fig_6666666_304745_peg_3271 and SEED_fig_6666666_304745_peg_3272.
- Phosphoenolpyruvate [cytosol] + Salicin [extracellular space] => Pyruvate [cytosol] + Salicin 6-phosphate [cytosol]. Salicin transport via PEP:Pyr PTS, encoded by SEED_fig_6666666_304745_peg_2001 and SEED_fig_6666666_304745_peg_793.
- H+ [extracellular space] + Sulfate [extracellular space] => H+ [cytosol] + Sulfate [cytosol]. Sulfate transport in via proton symport, encoded by SEED_fig_6666666_304745_peg_696.
- ATP [cytosol] + H2O [cytosol] + Spermidine [extracellular space] => ADP [cytosol] + H+ [cytosol] + Phosphate [cytosol] + Spermidine [cytosol]. Spermidine transport via ABC system (EC 3.6.3.31), encoded by SEED_fig_6666666_304745_peg_920.
- Sulfur [extracellular space] <=> Sulfur [cytosol]. Sulfur diffusion, spontaneous (no gene).
- Phosphoenolpyruvate [cytosol] + Sucrose [extracellular space] => Pyruvate [cytosol] + Sucrose 6-phosphate [cytosol]. Sucrose transport via PEP:Pyr PTS, encoded by SEED_fig_6666666_304745_peg_793 or (SEED_fig_6666666_304745_peg_2001 and SEED_fig_6666666_304745_peg_793).
- ATP [cytosol] + H2O [cytosol] + Sucrose [periplasm] => ADP [cytosol] + H+ [cytosol] + Phosphate [cytosol] + Sucrose [cytosol]. Sucrose ABC transporter (periplasm), encoded by SEED_fig_6666666_304745_peg_94.
- ATP [cytosol] + H2O [cytosol] + Sulfate [extracellular space] => ADP [cytosol] + H+ [cytosol] + Phosphate [cytosol] + Sulfate [cytosol]. Sulfate transport via ABC system (EC 3.6.3.25), encoded by SEED_fig_6666666_304745_peg_2013 or SEED_fig_6666666_304745_peg_3993 or (SEED_fig_6666666_304745_peg_3421 and SEED_fig_6666666_304745_peg_3993).
- ATP [cytosol] + H2O [cytosol] + Thiamin [extracellular space] => ADP [cytosol] + H+ [cytosol] + Phosphate [cytosol] + Thiamin [cytosol]. Thiamine transport via ABC system, encoded by SEED_fig_6666666_304745_peg_3543.
- H+ [extracellular space] + Thymidine [extracellular space] => H+ [cytosol] + Thymidine [cytosol]. Thymidine transport in via proton symport, encoded by SEED_fig_6666666_304745_peg_2889.
- ATP [cytosol] + H2O [cytosol] + Trehalose [extracellular space] => ADP [cytosol] + H+ [cytosol] + Phosphate [cytosol] + Trehalose [cytosol]. Trehalose  transport via ABC system, encoded by SEED_fig_6666666_304745_peg_94 and SEED_fig_6666666_304745_peg_95 and SEED_fig_6666666_304745_peg_96.
- Phosphoenolpyruvate [cytosol] + Trehalose [extracellular space] => Pyruvate [cytosol] + Alpha,alpha'-Trehalose 6-phosphate [cytosol]. Trehalose transport via PEP:Pyr PTS (EC 2.7.1.69), encoded by SEED_fig_6666666_304745_peg_793 or (SEED_fig_6666666_304745_peg_2001 and SEED_fig_6666666_304745_peg_793).
- ATP [cytosol] + H2O [cytosol] + Thiosulfate [extracellular space] => ADP [cytosol] + H+ [cytosol] + Phosphate [cytosol] + Thiosulfate [cytosol]. Thiosulfate transport via ABC system (EC 3.6.3.25), encoded by SEED_fig_6666666_304745_peg_2013 or SEED_fig_6666666_304745_peg_3993.
- ATP [cytosol] + H2O [cytosol] + L-Valine [extracellular space] => ADP [cytosol] + H+ [cytosol] + Phosphate [cytosol] + L-Valine [cytosol]. L-valine transport via ABC system, encoded by SEED_fig_6666666_304745_peg_193.
- ATP [cytosol] + H2O [cytosol] + Xylotriose [extracellular space] => ADP [cytosol] + H+ [cytosol] + Phosphate [cytosol] + Xylotriose [cytosol]. Xylotriose ABC transport, no gene assigned.
- ATP [cytosol] + H2O [cytosol] + D-Xylose [extracellular space] => ADP [cytosol] + H+ [cytosol] + Phosphate [cytosol] + D-Xylose [cytosol]. D-xylose transport via ABC system, encoded by SEED_fig_6666666_304745_peg_3660 or (SEED_fig_6666666_304745_peg_94 and SEED_fig_6666666_304745_peg_95 and SEED_fig_6666666_304745_peg_96).
- ATP [cytosol] + H2O [cytosol] + Xylan (4 backbone units, 1 glcur side chain) [extracellular space] => ADP [cytosol] + H+ [cytosol] + Phosphate [cytosol] + Xylan (4 backbone units, 1 glcur side chain) [cytosol]. Oligo-xylan ABC transport, no gene assigned.
- ATP [cytosol] + H2O [cytosol] + Xylobiose [extracellular space] => ADP [cytosol] + H+ [cytosol] + Phosphate [cytosol] + Xylobiose [cytosol]. Xylobiose ABC transport, no gene assigned.
- H+ [extracellular space] + D-Xylose [extracellular space] => H+ [cytosol] + D-Xylose [cytosol]. D-xylose transport in via proton symport, encoded by SEED_fig_6666666_304745_peg_277.
- ATP [cytosol] + H2O [cytosol] + R Acetoin [extracellular space] => ADP [cytosol] + H+ [cytosol] + Phosphate [cytosol] + R Acetoin [cytosol]. Acetoin transport via ABC system, encoded by SEED_fig_6666666_304745_peg_1132 and SEED_fig_6666666_304745_peg_3369.
- ATP [cytosol] + H2O [cytosol] + R Acetoin [cytosol] => ADP [cytosol] + H+ [cytosol] + Phosphate [cytosol] + R Acetoin [extracellular space]. Acetoin efflux  via ABC system, encoded by SEED_fig_6666666_304745_peg_1132 and SEED_fig_6666666_304745_peg_3369.
- ATP [cytosol] + H2O [cytosol] + D-Ribose [extracellular space] => ADP [cytosol] + H+ [cytosol] + Phosphate [cytosol] + D-Ribose [cytosol]. D-ribose transport via ABC system (EC 3.6.3.17), encoded by SEED_fig_6666666_304745_peg_2378 or SEED_fig_6666666_304745_peg_3410 or SEED_fig_6666666_304745_peg_388 or (SEED_fig_6666666_304745_peg_94 and SEED_fig_6666666_304745_peg_95 and SEED_fig_6666666_304745_peg_96).
- ATP [cytosol] + H2O [cytosol] + D-Ribose [cytosol] => ADP [cytosol] + H+ [cytosol] + Phosphate [cytosol] + D-Ribose [extracellular space]. D ribose transport out via ABC system, encoded by SEED_fig_6666666_304745_peg_3410.
- Zinc [cytosol] + H+ [extracellular space] + Potassium [extracellular space] => H+ [cytosol] + Potassium [cytosol] + Zinc [extracellular space]. Zinc transport out via antiport, encoded by SEED_fig_6666666_304745_peg_3403.
- ATP [cytosol] + H2O [cytosol] + Zinc [extracellular space] => ADP [cytosol] + H+ [cytosol] + Phosphate [cytosol] + Zinc [cytosol]. Zinc transport via ABC system (EC 3.6.3.5), encoded by SEED_fig_6666666_304745_peg_1177 or SEED_fig_6666666_304745_peg_3742 or SEED_fig_6666666_304745_peg_388 or SEED_fig_6666666_304745_peg_920.

Genes: SEED_fig_6666666_304745_peg_793, SEED_fig_6666666_304745_peg_2001, SEED_fig_6666666_304745_peg_1132, SEED_fig_6666666_304745_peg_3369, SEED_fig_6666666_304745_peg_2889, SEED_fig_6666666_304745_peg_193, SEED_fig_6666666_304745_peg_277, SEED_fig_6666666_304745_peg_499, SEED_fig_6666666_304745_peg_373, SEED_fig_6666666_304745_peg_3403, SEED_fig_6666666_304745_peg_3742, SEED_fig_6666666_304745_peg_920, SEED_fig_6666666_304745_peg_2427, SEED_fig_6666666_304745_peg_690, SEED_fig_6666666_304745_peg_1268, SEED_fig_6666666_304745_peg_2511, SEED_fig_6666666_304745_peg_968, SEED_fig_6666666_304745_peg_617, SEED_fig_6666666_304745_peg_618, SEED_fig_6666666_304745_peg_653, SEED_fig_6666666_304745_peg_2003, SEED_fig_6666666_304745_peg_3695, SEED_fig_6666666_304745_peg_1267, SEED_fig_6666666_304745_peg_507, SEED_fig_6666666_304745_peg_2389, SEED_fig_6666666_304745_peg_94, SEED_fig_6666666_304745_peg_95, SEED_fig_6666666_304745_peg_96, SEED_fig_6666666_304745_peg_2936, SEED_fig_6666666_304745_peg_1130, SEED_fig_6666666_304745_peg_2311, SEED_fig_6666666_304745_peg_3561, SEED_fig_6666666_304745_peg_3869, SEED_fig_6666666_304745_peg_600, SEED_fig_6666666_304745_peg_53, SEED_fig_6666666_304745_peg_1290, SEED_fig_6666666_304745_peg_2000, SEED_fig_6666666_304745_peg_1177, SEED_fig_6666666_304745_peg_3660, SEED_fig_6666666_304745_peg_388, SEED_fig_6666666_304745_peg_1508, SEED_fig_6666666_304745_peg_3543, SEED_fig_6666666_304745_peg_3544, SEED_fig_6666666_304745_peg_3545, SEED_fig_6666666_304745_peg_3993, SEED_fig_6666666_304745_peg_1349, SEED_fig_6666666_304745_peg_1350, SEED_fig_6666666_304745_peg_1351, SEED_fig_6666666_304745_peg_1352, SEED_fig_6666666_304745_peg_1353, SEED_fig_6666666_304745_peg_1354, SEED_fig_6666666_304745_peg_1798, SEED_fig_6666666_304745_peg_2509, SEED_fig_6666666_304745_peg_2807, SEED_fig_6666666_304745_peg_912, SEED_fig_6666666_304745_peg_2378, SEED_fig_6666666_304745_peg_3410, SEED_fig_6666666_304745_peg_3267, SEED_fig_6666666_304745_peg_3268, SEED_fig_6666666_304745_peg_3269, SEED_fig_6666666_304745_peg_3270, SEED_fig_6666666_304745_peg_3271, SEED_fig_6666666_304745_peg_3272, SEED_fig_6666666_304745_peg_696, SEED_fig_6666666_304745_peg_2013, SEED_fig_6666666_304745_peg_3421